A KEGG organism pathway
Organism: Clostridium sp. MF28 (Prokaryotes > Bacteria > Clostridia > Clostridium)
The steps and any description are KEGG's general ones. This genome's genes are matched to them by orthology.
Only part of this genome's gene assignments is listed here.

[Interactions and regulation (reference wiring, genes placed by orthology)]
AXY43_09235 [cheR] activates and inhibits AXY43_03540 [mcp] group (AXY43_03540 [mcp], AXY43_07870 [mcp], AXY43_10360 [mcp], AXY43_12225 [mcp], AXY43_15620 [mcp], AXY43_15660 [mcp]) by methylation.
AXY43_03540 [mcp] group activates AXY43_09760 [cheA].
D-Ribose activates AXY43_06510 [rbsB]/AXY43_08540 [rbsB].
D-Galactose activates AXY43_04525 [mglB] group (AXY43_04525 [mglB], AXY43_05155 [mglB], AXY43_07715 [mglB], AXY43_08085 [mglB], AXY43_10300 [mglB], AXY43_20305 [mglB]).

[Genes]
AXY43_09235: chemotaxis protein [K00575; EC 2.1.1.80]
AXY43_22760: flagellar motor protein MotA [K02556]
AXY43_03540: chemotaxis protein [K03406]
AXY43_07870: chemotaxis protein [K03406]
AXY43_10360: chemotaxis protein [K03406]
AXY43_12225: chemotaxis protein [K03406]
AXY43_15620: chemotaxis protein [K03406]
AXY43_15660: chemotaxis protein [K03406]
AXY43_09760: chemotaxis protein CheA [K03407; EC 2.7.13.3]
AXY43_06510: hypothetical protein [K10439]
AXY43_08540: LacI family transcriptional regulator [K10439]
AXY43_04525: sugar ABC transporter substrate-binding protein [K10540]
AXY43_05155: sugar ABC transporter substrate-binding protein [K10540]
AXY43_07715: galactoside ABC transporter [K10540]
AXY43_08085: sugar ABC transporter substrate-binding protein [K10540]
AXY43_10300: sugar ABC transporter substrate-binding protein [K10540]
AXY43_20305: sugar ABC transporter substrate-binding protein [K10540]

This pathway is Bacterial chemotaxis - Clostridium sp. MF28.
KEGG pathway clom02030
Class: Cellular Processes > Cell motility
